EMBL GEMs Helicobacter pullorum MIT 98 5489, a genome-scale metabolic model of Helicobacter pullorum MIT 98 5489: subsystems with one or two reactions
The model file names no subsystems; reactions are grouped by the subsystem or pathway that their identifiers have in BiGG, VMH, KEGG or MetaCyc, so a group may be only a fragment of its pathway.

Fatty Acid Degradation
1. Acyl-CoA dehydrogenase (butanoyl-CoA), EC 1.3.99.2
   Crotonoyl-CoA + H+ + NADH => Butanoyl-CoA + NAD+  (cytosol)
   Genes: WP_005023522.1
2. Acyl-CoA dehydrogenase (hexanoyl-CoA), EC 1.3.1.44
   H+ + Trans-Hex-2-enoyl-CoA + NADH => Hexanoyl-CoA (n-C6:0CoA) + NAD+  (cytosol)
   Genes: WP_005023522.1

Thiamine metabolism
1. 4 amino 5 hydroxymethyl 2 methylpyrimidine synthetase
   5-amino-1-(5-phospho-D-ribosyl)imidazole + 2 H+ => 4-Amino-5-hydroxymethyl-2-methylpyrimidine + Glycolaldehyde + Phosphate  (cytosol)
   Genes: WP_005020719.1

IMP Biosynthesis
1. Phosphoribosylaminoimidazole carboxylase, EC 4.1.1.21
   5-amino-1-(5-phospho-D-ribosyl)imidazole + CO2 <=> 5-amino-1-(5-phospho-D-ribosyl)imidazole-4-carboxylate + H+  (cytosol)
   Genes: purE [WP_005022556_1]

Carbohydrates and related molecules
1. Arabinose reductase, EC 1.1.1.2, 1.1.1.21
   L-Arabinose + H+ + NADPH <=> NADP+ + L Arabinitol  (cytosol)
   Genes: WP_005021822.1 or WP_040499745.1

ATP-driven transport
1. L-arginine transport via ABC system, EC 3.6.3.21
   ATP [cytosol] + H2O [cytosol] + L-Arginine [extracellular space] => ADP [cytosol] + L-Arginine [cytosol] + H+ [cytosol] + Phosphate [cytosol]
   Genes: WP_005022588.1 and EL247_RS02850 [WP_005022590_1] and WP_077246872.1
2. L-threonine transport via ABC system
   ATP [cytosol] + H2O [cytosol] + L-Threonine [extracellular space] => ADP [cytosol] + H+ [cytosol] + Phosphate [cytosol] + L-Threonine [cytosol]
   Genes: WP_005022745.1 and EL247_RS06555 [WP_005022746_1] and EL247_RS06550 [WP_005022747_1] and EL247_RS06540 [WP_005022749_1] and WP_080542633.1

Fatty acid synthesis
1. C180SN
   Acetoacetyl-ACP + 23 H+ + 7 Malonyl-[acyl-carrier protein] + 16 NADPH => 7 Acyl carrier protein + 7 CO2 + 8 H2O + 16 NADP+ + Octadecanoyl-ACP (n-C18:0ACP)  (cytosol)
   Genes: fabZ [WP_005020549_1] and fabI [WP_005021318_1] and EL247_RS00465 [WP_005021836_1] and fabG [WP_005021838_1]

Glycerolipid Synthesis
1. CDAPPA HP, EC 3.6.1.26
   H2O + CDP-Diacylglycerol Hp specific => CMP + 2 H+ + Phosphatidic acid Hp specific  (cytosol)
2. DASYN HP, EC 2.7.7.41
   CTP + H+ + Phosphatidic acid Hp specific <=> Diphosphate + CDP-Diacylglycerol Hp specific  (cytosol)
   Genes: EL247_RS01335 [WP_005022236_1]

Nucleotide Metabolism
1. CTP synthase  NH3, EC 6.3.4.2
   ATP + Ammonium + UTP => ADP + CTP + 2 H+ + Phosphate  (cytosol)
   Genes: EL247_RS05960 [WP_005020664_1]

Pyrimidine metabolism
1. DCTP deaminase, EC 3.5.4.13
   CTP + H+ + H2O => Ammonium + UTP  (cytosol)
   Genes: dcd [WP_005021306_1]

Purine metabolism
1. Deoxyguanosine kinase, EC 2.7.1.113, 2.7.1.145, 2.7.1.74
   ATP + Deoxyguanosine => ADP + DGMP + H+  (cytosol)

UTP/CTP de novo Synthesis
1. DHORD3, EC 1.3.3.1
   (S)-Dihydroorotate + Menaquinone 6 <=> Orotate + Menaquinol 6  (cytosol)
   Genes: WP_005022421.1

Fatty acid activation
1. Fatty acid  CoA ligase  hexadecanoate, EC 6.2.1.3
   ATP + CoA + Hexadecanoate (n-C16:0) => AMP + Palmitoyl-CoA (n-C16:0CoA) + Diphosphate  (cytosol)

Fructose and mannose metabolism
1. D Fructose 1 phosphate D glyceraldehyde 3 phosphate lyase, EC 4.1.2.13
   D-Fructose 1-phosphate <=> Dihydroxyacetone phosphate + D-Glyceraldehyde  (cytosol)
   Genes: EL247_RS02395 [WP_005022451_1]
2. Mannose 1 phosphate guanylyltransferase, EC 2.7.7.13
   GTP + H+ + D-Mannose 1-phosphate => GDP-D-mannose + Diphosphate  (cytosol)
   Genes: WP_005021443.1

Wood Ljungadhl Pathway
1. Formate Dehydrogenase(Ferredoxin dependent)
   CO2 + H+ + Ferredoxin (reduced form 4:2) => Formate + Ferredoxin (oxidized form 4:2)  (cytosol)
   Genes: WP_040500086.1 or WP_040500087.1

Glyoxylate and dicarboxylate metabolism
1. Glycolate oxidase, EC 1.1.3.15
   Glycolate + O2 => Glyoxylate + Hydrogen peroxide  (cytosol)
   Genes: WP_005020550.1

Butanoate metabolism
1. HCO3 equilibration reaction, EC 4.2.1.1
   CO2 + H2O <=> H+ + Bicarbonate  (cytosol)
   Genes: WP_005022028.1 (can also be spontaneous)

Central Metabolism
1. Inositol 2-dehydrogenase, EC 1.1.1.18
   Myo-Inositol + NAD+ => H+ + NADH + 2-Inosose  (cytosol)
   Genes: WP_005021460.1 or WP_005022522.1

Polyprenyl Metabolism
1. 2C-methyl-D-erythritol 2,4 cyclodiphosphate dehydratase
   2-C-methyl-D-erythritol 2,4-cyclodiphosphate + H+ => 1-hydroxy-2-methyl-2-(E)-butenyl 4-diphosphate + H2O  (cytosol)
   Genes: ispG [WP_005021216_1]

Inositol phosphate metabolism
1. Myo Inositol 1 phosphate synthase, EC 5.5.1.4
   D-Glucose 6-phosphate => 1D-myo-Inositol 1-phosphate  (cytosol)

Membrane bioenergetics
1. NADH dehydrogenase  Menaquinone 7  no proton
   H+ + NADH + Menaquinone 7 => NAD+ + Menaquinol 7  (cytosol)
   Genes: WP_005022035.1
2. Nitrate reductase
   2 H+ [cytosol] + Nitrate [cytosol] + Menaquinol 7 [cytosol] => H2O [cytosol] + Nitrite [cytosol] + 2 H+ [extracellular space] + Menaquinone 7 [cytosol]

Biomass and maintenance functions
1. Nucleoside-triphosphatase (ATP), EC 3.6.4.9
   ATP + H2O => ADP + H+ + Phosphate  (cytosol)
   Genes: WP_005022039.1 or WP_040500180.1
2. ATP maintenance requirement, EC 3.6.1.15, 3.6.1.3, 3.6.1.5
   ATP + H2O => ADP + H+ + Phosphate  (cytosol)
   Genes: none (spontaneous)

Nitrite metabolism
1. NTRARz
   Nitrate + Reduced thioredoxin => H2O + Nitrite + Oxidized thioredoxin  (cytosol)
   Genes: EL247_RS07970 [WP_005021528_1]

Energy Metabolism
1. Outer Membrane Cytochrome Periplasmic Cytochrome redox (electrons in)
   Outer Membrane Cytochrome c type reduced 1(low potential) [extracellular space] + Periplasmic cytochromes c type oxidized [periplasm] => Outer Membrane Cytochrome c type oxidized (low potential) [extracellular space] + Periplasmic cytochromes c type - reduced [periplasm]

Sulfur metabolism
1. PAPSSH, EC 3.6.2.2
   H2O + 3'-Phosphoadenylyl sulfate => 2 H+ + Adenosine 3',5'-bisphosphate + Sulfate  (cytosol)
2. Sulfite reductase (cytochrome) periplasmic
   8 H+ + Sulfite + 6 Periplasmic cytochromes c type - reduced => 3 H2O + Hydrogen sulfide + 6 Periplasmic cytochromes c type oxidized  (periplasm)
   Genes: WP_040500000.1

Glycolysis
1. PDH2
   CoA + FMN + H+ + Pyruvate => Acetyl-CoA + CO2 + Reduced FMN  (cytosol)
   Genes: WP_005021295.1 and EL247_RS07220 [WP_005021296_1] and EL247_RS07225 [WP_005021297_1] and EL247_RS07230 [WP_005021298_1]

Respiration
1. Polyphosphate kinase
   ATP + Diphosphate => ADP + Inorganic triphosphate  (cytosol)
   Genes: ppk2 [WP_005021988_1] or WP_040500205.1
2. Polyphosphate kinase
   ATP + Phosphate => ADP + Diphosphate  (cytosol)
   Genes: ppk2 [WP_005021988_1]

Nucleotides and nucleic acids
1. Phosphoribosylformylglycinamidine synthase, EC 6.3.5.3
   ATP + N2-Formyl-N1-(5-phospho-D-ribosyl)glycinamide + L-Glutamine + H2O => ADP + 2-(Formamido)-N1-(5-phospho-D-ribosyl)acetamidine + L-Glutamate + 2 H+ + Phosphate  (cytosol)
   Genes: WP_005021497.1 and WP_005021499.1 and WP_005022871.1

Nucleotides
1. Sulfate adenylyltransferase, EC 2.7.7.4
   ATP + H+ + Sulfate => Adenosine 5'-phosphosulfate + Diphosphate  (cytosol)
   Genes: EL247_RS05365 [WP_005020844_1] or (WP_005021246.1 and WP_040499688.1)

Oxidoreduction of electron transfer metabolites
1. Succinyl-coA reductase (NADPH), EC 1.2.1.76
   H+ + NADPH + Succinyl-CoA <=> CoA + NADP+ + Succinic semialdehyde  (cytosol)

SUCC transport
1. Succinate transport via ABC system
   ATP [cytosol] + H2O [cytosol] + Succinate [extracellular space] => ADP [cytosol] + H+ [cytosol] + Phosphate [cytosol] + Succinate [cytosol]
   Genes: WP_005020654.1

FUM transport
1. Succinate:fumarate antiporter
   Succinate [cytosol] + Fumarate [extracellular space] <=> Fumarate [cytosol] + Succinate [extracellular space]
   Genes: EL247_RS06535 [WP_005022750_1]

Glycine, serine, alanine, and threonine metabolism
1. L-allo-Threonine Aldolase, EC 4.1.2.5
   L-Allo-threonine => Acetaldehyde + Glycine  (cytosol)

Nucleotide interconversion
1. TMDSf, EC 2.1.1.45
   DUMP + Reduced FMN + 5,10-Methylenetetrahydrofolate => DTMP + FMN + 5,6,7,8-Tetrahydrofolate  (cytosol)
   Genes: thyX [WP_005021755_1]